Glyoxylate and Dicarboxylate Metabolism in Mus musculus
Subsystem of all_models_refined (auz107/DS_Lab), a genome-scale metabolic model of Mus musculus. It holds 14 reactions and 29 genes.

- Glyoxylate + H+ + NADPH => Glycolate C2H3O3 + NADP+ in the cytosol. Glycolate dehydrogenase (NADP) (EC 1.1.1.79), encoded by Grhpr.
- Glyoxylate + H+ + NADPH => Glycolate C2H3O3 + NADP+ in the mitochondrion. Glycolate dehydrogenase (NADP), mitochondrial (EC 1.1.1.79), no gene assigned.
- Glycolate C2H3O3 + O2 => Glyoxylate + Hydrogen peroxide in the peroxisome. (S)-2-hydroxy-acid oxidase (EC 1.1.3.15), encoded by (Hao2) or (Hao1) or (Hao2).
- Glyoxylate + H2O + O2 => H+ + Hydrogen peroxide + Oxalate in the peroxisome. Glyoxylate oxidase, peroxisomal (EC 1.2.3.5), encoded by (Hao1) or (Hao2) or (Hao2).
- H+ + Hydroxypyruvate => CO2 + Glycolaldehyde in the cytosol. Hydroxypyruvate decarboxylase (EC 4.1.1.40), no gene assigned.
- D-Xylulose 1-phosphate <=> Dihydroxyacetone phosphate + Glycolaldehyde in the cytosol. D-Fructose 1-phosphate D-glyceraldehyde-3-phosphate-lyase (EC 4.1.2.19), encoded by (Aldoa) or (Aldob) or (Aldoa) or (Aldoc) or (Aldoa).
- Glycolaldehyde + H2O + NAD+ => Glycolate C2H3O3 + 2 H+ + NADH in the cytosol. Glycolaldehyde dehydrogenase (EC 1.2.1.21), encoded by (Aldh3a1) or (Aldh9a1) or (Aldh1a2) or (Aldh3a2) or (222) or (Aldh1a2) or (Aldh3b1) or (Aldh1a1) or (Aldh1a2) or (Aldh7a1) or (Aldh1a3).
- H+ + Hydroxypyruvate => CO2 + Glycolaldehyde in the mitochondrion. Hydroxypyruvate decarboxylase, mitochondria (EC 4.1.1.40), no gene assigned.
- Glycolaldehyde + H2O + NAD+ => Glycolate C2H3O3 + 2 H+ + NADH in the mitochondrion. Glycolaldehyde dehydrogenase, mitochondrial (EC 1.2.1.21), encoded by (Aldh6a1) or (Aldh5a1) or (Aldh4a1) or (Aldh18a1) or (Aldh2) or (Aldh5a1) or (Aldh1b1) or (Aldh4a1).
- H+ + Hydroxypyruvate + NADH => (S)-Glycerate + NAD+ in the cytosol. Hydroxypyruvate reductase (NADH), encoded by (Ldhc) or (Ldhd) or (Ldhb) or (160287) or (Ldhb and Ldha) or (Ldhal6b) or (Ldha) or (Ldhd) or (Ldhc).
- H+ + Hydroxypyruvate + NADPH => (R)-Glycerate + NADP+ in the cytosol. Hydroxypyruvate reductase (NADPH) (EC 1.1.1, 1.1.1.79, 1.1.1.81), encoded by Grhpr.
- ATP C10H12N5O13P3 + (R)-Glycerate => D-Glycerate 2-phosphate + ADP C10H12N5O10P2 + H+ in the cytosol. Glycerate kinase (EC 2.7.1.165, 2.7.1.31), no gene assigned.
- ATP C10H12N5O13P3 + D-Xylulose => ADP C10H12N5O10P2 + H+ + D-Xylulose 1-phosphate in the cytosol. Ketohexokinase (D-xylulose), encoded by (Khk) or (Khk).
- 2-Phosphoglycolate + H2O => Glycolate C2H3O3 + Phosphate in the cytosol. Phosphoglycolate phosphatase (EC 3.1.3.18), encoded by 5240.